Tetracycline biosynthesis in Thermus thermophilus (strain HB27 / ATCC BAA-163 / DSM 7039)
Subsystem of Path2Models BMID000000140556, a genome-scale metabolic model of Thermus thermophilus (strain HB27 / ATCC BAA-163 / DSM 7039). It holds 1 reaction and 4 genes.
The model assigns no subsystems; reactions are grouped by the KEGG pathway of their KEGG reaction, so a group may be only a fragment of its pathway. Arrows are two-way because the pipeline did not curate directions.

- H(+) + malonyl-CoA(5-) + ADP + phosphate ⇌ acetyl-CoA(4-) + ATP + bicarbonate in the intracellular. Acetyl-CoA:carbon-dioxide ligase (ADP-forming) (EC 6.4.1.2), encoded by TTC0758 or TTC0759 or TTC1408 or TTC1409.